toluene degradation to benzoate in an organism or community that the file does not name
Subsystem of CG (cumbof/muODE), a genome-scale metabolic model of an organism or community that the file does not name. It holds 15 reactions and 8 genes.

1. 4-hydroxybenzaldehyde:NAD+ oxidoreductase (rxn00957_c0), EC 1.2.1.64
   H2O + NAD + p-Hydroxybenzaldehyde <-> 2 H+ + NADH + 4-Hydroxybenzoate  (cytosol)
   Genes: CP102272_1_873

2. Aromatic alcohol:NAD+ oxidoreductase (rxn01293_c0), EC 1.1.1.90
   NAD + Phenylcarbinol <-> H+ + NADH + Benzaldehyde  (cytosol)
   Genes: CP102272_1_874

3. Benzaldehyde:NAD+ oxidoreductase (rxn01032_c0), EC 1.2.1.28
   H2O + NAD + Benzaldehyde <-> 2 H+ + NADH + Benzoate  (cytosol)
   Genes: CP102272_1_873

4. cyclohexanol:NAD+ oxidoreductase (rxn01597_c0), EC 1.1.1.90
   H+ + NADH + Cyclohexanone <-> NAD + Hexalin  (cytosol)
   Genes: CP102272_1_874

5. Phenylethylalcohol:NAD+ oxidoreductase (rxn01902_c0), EC 1.1.1.1
   NAD + 2-phenylethanol <-> H+ + NADH + alpha-Tolualdehyde  (cytosol)
   Genes: CP102272_1_1549 or CP102272_1_1612 or CP102272_1_1655 or CP102272_1_22 or CP102272_1_2218 or CP102272_1_3946 or CP102272_1_874

6. 4-Hydroxyphenylethanol:NAD+ oxidoreductase (rxn02996_c0), EC 1.1.1.1
   NAD + Tyrosol <-> H+ + NADH + 4-Hydroxyphenylacetaldehyde  (cytosol)
   Genes: CP102272_1_1549 or CP102272_1_1612 or CP102272_1_1655 or CP102272_1_22 or CP102272_1_2218 or CP102272_1_3946 or CP102272_1_874

7. p-Cumic alcohol:NAD+ oxidoreductase (rxn03547_c0), EC 1.1.1.90
   NAD + p-Cumic alcohol <-> H+ + NADH + Cuminaldehyde  (cytosol)
   Genes: CP102272_1_874

8. 4-Methylbenzyl alcohol:NAD+ oxidoreductase (rxn03594_c0), EC 1.1.1.90
   NAD + 4-Tolylcarbinol <-> H+ + NADH + p-Tolualdehyde  (cytosol)
   Genes: CP102272_1_874

9. p-Methylbenzaldehyde:NADP+ oxidoreductase (rxn03601_c0), EC 1.2.1.28
   H2O + NADP + p-Tolualdehyde <-> 2 H+ + NADPH + Toluate  (cytosol)

10. Benzyl alcohol dehydrogenase (rxn03649_c0), EC 1.1.1.90
   NAD + 3-methylbenzylalcohol <-> H+ + NADH + m-Tolualdehyde  (cytosol)
   Genes: CP102272_1_874

11. rxn03935 (rxn03935_c0), EC 1.2.1.28
   H2O + NADP + m-Tolualdehyde <-> 2 H+ + NADPH + m-toluate  (cytosol)

12. rxn03650 (rxn03650_c0), EC 1.1.1.90
   NAD + 2-Methylbenzyl alcohol <-> H+ + NADH + o-Tolualdehyde  (cytosol)
   Genes: CP102272_1_874

13. rxn03934 (rxn03934_c0), EC 1.2.1.28
   H2O + NADP + o-Tolualdehyde <-> 2 H+ + NADPH + o-Toluate  (cytosol)

14. 3-hydroxybenzaldehyde:NAD+ oxidoreductase (rxn07482_c0), EC 1.2.1.64
   H2O + NAD + 3-Hydroxybenzaldehyde <-> 2 H+ + NADH + 3-Hydroxybenzoate  (cytosol)
   Genes: CP102272_1_873

15. Aromatic alcohol:NAD+ oxidoreductase (rxn14095_c0), EC 1.1.1.90
   NAD + Aromatic primary alcohol <-> H+ + NADH + Aromatic aldehyde  (cytosol)
   Genes: CP102272_1_874

Genes: CP102272_1_873, CP102272_1_874, CP102272_1_1549, CP102272_1_1612, CP102272_1_1655, CP102272_1_22, CP102272_1_2218, CP102272_1_3946